S34_minglc_871_04-11-2021 (andreas-wagner-uzh/community-assembly-2022): Pyrimidine metabolism
Organism: an organism or community that the file does not name
9 reactions.
The model file names no subsystems; reactions are grouped by the subsystem or pathway that their identifiers have in BiGG, VMH, KEGG or MetaCyc, so a group may be only a fragment of its pathway.

1. Deoxycytidine aminohydrolase (R02485)
   H2O + Deoxycytidine -> NH3 + Deoxyuridine  (cytosol)

2. dCTP aminohydrolase (R02325)
   H2O + dCTP -> NH3 + dutp  (cytosol)

3. 5,6-Dihydrothymine:NADP+ oxidoreductase (R01415)
   NADP + Dihydrothymine <-> NADPH + H+ + thym  (cytosol)

4. CTP aminohydrolase (R00568)
   H2O + CTP -> NH3 + UTP  (cytosol)

5. Cytosine aminohydrolase (R00974)
   H2O + csn -> NH3 + ura  (cytosol)

6. Uridine:orthophosphate ribosyltransferase (R01876)
   Phosphate + uri <-> ura + Ribose 1-phosphate  (cytosol)

7. (S)-Dihydroorotate:oxygen oxidoreductase (R01867)
   O2 + dhor-S <-> H2O2 + orot  (cytosol)

8. N-Carbamoyl-beta-alanine amidohydrolase (R00905)
   H2O + 3-Ureidopropanoate -> CO2 + NH3 + ala-B  (cytosol)

9. dCMP aminohydrolase (R01663)
   H2O + dcmp -> NH3 + dump  (cytosol)